Zeatin biosynthesis in Helicobacter pylori (strain 51)
Subsystem of Path2Models BMID000000142486, a genome-scale metabolic model of Helicobacter pylori (strain 51). It holds 1 reaction and 1 gene.
The model assigns no subsystems; reactions are grouped by the KEGG pathway of their KEGG reaction, so a group may be only a fragment of its pathway. Arrows are two-way because the pipeline did not curate directions.

- Dimethylallyl diphosphate + polynucleotide <-> diphosphate(3-) + tRNA containing 6-isopentenyladenosine in the intracellular. delta2-isopentenyl-diphosphate:tRNA isopentenyltransferase (EC 2.5.1.75, 2.5.1.8), encoded by KHP_1266.